A KEGG organism pathway
Organism: Microbulbifer sp. CNSA002 (Prokaryotes > Bacteria > other Gammaproteobacteria > Microbulbifer)
Derived from the reference map by orthology, which does not show that the pathway is active here.
Only part of this genome's gene assignments is listed here.

Reaction sequence 1:
(1) L-Aspartate => 4-Phospho-L-aspartate. ATP + L-Aspartate <=> ADP + 4-Phospho-L-aspartate (R00480, EC 2.7.2.4). Catalysed by aspartate kinase: ACG1BZ_11555, ACG1BZ_17150.
(2) 4-Phospho-L-aspartate => L-Aspartate 4-semialdehyde. L-Aspartate 4-semialdehyde + Orthophosphate + NADP+ <=> 4-Phospho-L-aspartate + NADPH + H+ (R02291, EC 1.2.1.11). Catalysed by aspartate-semialdehyde dehydrogenase: asd (ACG1BZ_06785), ACG1BZ_06790.
(3) L-Aspartate 4-semialdehyde => L-2,4-Diaminobutanoate. L-Glutamate + L-Aspartate 4-semialdehyde <=> 2-Oxoglutarate + L-2,4-Diaminobutanoate (R06977, EC 2.6.1.76). Catalysed by diaminobutyrate-2-oxoglutarate transaminase: ectB (ACG1BZ_11570).
(4) L-2,4-Diaminobutanoate => N(gamma)-Acetyldiaminobutyrate. L-2,4-Diaminobutanoate + Acetyl-CoA <=> N(gamma)-Acetyldiaminobutyrate + CoA (R06978, EC 2.3.1.178). Catalysed by L-2,4-diaminobutyric acid acetyltransferase: ectA (ACG1BZ_11575).
(5) N(gamma)-Acetyldiaminobutyrate => Ectoine. N(gamma)-Acetyldiaminobutyrate <=> H2O + Ectoine (R06979, EC 4.2.1.108). Catalysed by L-ectoine synthase: ACG1BZ_11565.

Reaction sequence 2:
(1) 3-Phospho-D-glycerate <=> 3-Phosphonooxypyruvate. 3-Phospho-D-glycerate + NAD+ <=> 3-Phosphonooxypyruvate + NADH + H+ (R01513, EC 1.1.1.95). Catalysed by D-3-phosphoglycerate dehydrogenase / 2-oxoglutarate reductase: serA (ACG1BZ_21720).
(2) 3-Phosphonooxypyruvate <=> O-Phospho-L-serine. O-Phospho-L-serine + 2-Oxoglutarate <=> 3-Phosphonooxypyruvate + L-Glutamate (R04173, EC 2.6.1.52). Catalysed by phosphoserine aminotransferase: serC (ACG1BZ_15915).
(3) O-Phospho-L-serine => L-Serine. O-Phospho-L-serine + H2O <=> L-Serine + Orthophosphate (R00582, EC 3.1.3.3). Catalysed by phosphoserine phosphatase: serB (ACG1BZ_01805).

Reaction sequence 3:
(1) Choline => Betaine aldehyde. Choline + Acceptor <=> Betaine aldehyde + Reduced acceptor (R01025, EC 1.1.99.1). Catalysed by choline dehydrogenase: betA (ACG1BZ_11535).
(2) Betaine aldehyde => Betaine. Betaine aldehyde + NAD+ + H2O <=> Betaine + NADH + 2 H+ (R02565, EC 1.2.1.8). Catalysed by betaine-aldehyde dehydrogenase: betB (ACG1BZ_11540). Alternatively: Betaine aldehyde + NADP+ + H2O <=> Betaine + NADPH + 2 H+ (R02566, EC 1.2.1.8). Catalysed by betaine-aldehyde dehydrogenase: betB.

Reaction sequence 4:
(1) Glycine + Lipoylprotein <=> [Protein]-S8-aminomethyldihydrolipoyllysine + CO2 (R03425, EC 1.4.4.2). Catalysed by glycine cleavage system P protein (glycine dehydrogenase): gcvP (ACG1BZ_04365).
(2) [Protein]-S8-aminomethyldihydrolipoyllysine + Tetrahydrofolate <=> Dihydrolipoylprotein + 5,10-Methylenetetrahydrofolate + Ammonia (R04125, EC 2.1.2.10). Catalysed by glycine cleavage system T protein (aminomethyltransferase): gcvT (ACG1BZ_21415).
(3) Dihydrolipoylprotein => Lipoylprotein. Dihydrolipoylprotein + NAD+ <=> Lipoylprotein + NADH + H+ (R03815, EC 1.8.1.4). Catalysed by dihydrolipoyl dehydrogenase: lpdA (ACG1BZ_17765).
(4) From the substrate of step 2: Glycine + Tetrahydrofolate => Ammonia + 5,10-Methylenetetrahydrofolate. Glycine + Tetrahydrofolate + NAD+ <=> 5,10-Methylenetetrahydrofolate + Ammonia + CO2 + NADH + H+ (R01221, EC 1.4.1.27). Catalysed by glycine cleavage system P protein (glycine dehydrogenase): gcvP; dihydrolipoyl dehydrogenase: lpdA; glycine cleavage system T protein (aminomethyltransferase): gcvT; glycine cleavage system H protein: gcvH (ACG1BZ_21410).

Reaction sequence 5 (genes listed for only part of it):
(1) L-Aspartate => 4-Phospho-L-aspartate. Reaction R00480 (ACG1BZ_11555, ACG1BZ_17150), as in step 1 of reaction sequence 1.
(2) 4-Phospho-L-aspartate => L-Aspartate 4-semialdehyde. Reaction R02291 (asd, ACG1BZ_06790), as in step 2 of reaction sequence 1.
(3) L-Aspartate 4-semialdehyde <=> L-Homoserine. L-Homoserine + NAD+ <=> L-Aspartate 4-semialdehyde + NADH + H+ (R01773, EC 1.1.1.3). Catalysed by homoserine dehydrogenase: ACG1BZ_16620. Alternatively: L-Homoserine + NADP+ <=> L-Aspartate 4-semialdehyde + NADPH + H+ (R01775, EC 1.1.1.3). Catalysed by homoserine dehydrogenase: ACG1BZ_16620.
(4) L-Homoserine => O-Phospho-L-homoserine. Reaction R01771.
(5) O-Phospho-L-homoserine => L-Threonine. O-Phospho-L-homoserine + H2O <=> L-Threonine + Orthophosphate (R01466, EC 4.2.3.1). Catalysed by threonine synthase: thrC (ACG1BZ_16615).

Further reactions:
  Glycine <=> L-Serine. 5,10-Methylenetetrahydrofolate + Glycine + H2O <=> Tetrahydrofolate + L-Serine (R00945, EC 2.1.2.1). Catalysed by glycine hydroxymethyltransferase: glyA (ACG1BZ_20230).
  L-Serine => Pyruvate. L-Serine <=> Pyruvate + Ammonia (R00220, EC 4.3.1.17, 4.3.1.19). Catalysed by L-serine dehydratase: ACG1BZ_13945; threonine dehydratase: ilvA (ACG1BZ_21475).
  Ectoine => 5-Hydroxyectoine. Ectoine + 2-Oxoglutarate + Oxygen <=> 5-Hydroxyectoine + Succinate + CO2 (R08050, EC 1.14.11.55). Catalysed by ectoine hydroxylase: thpD (ACG1BZ_11560).
  Glycine <=> L-2-Amino-3-oxobutanoic acid. Acetyl-CoA + Glycine <=> CoA + L-2-Amino-3-oxobutanoic acid (R00371, EC 2.3.1.29). Catalysed by glycine C-acetyltransferase: ACG1BZ_07170.
  L-Threonine => 2-Oxobutanoate. L-Threonine <=> 2-Oxobutanoate + Ammonia (R00996, EC 4.3.1.19). Catalysed by threonine dehydratase: ilvA.
  L-Threonine => L-2-Amino-3-oxobutanoic acid. L-Threonine + NAD+ <=> L-2-Amino-3-oxobutanoic acid + NADH + H+ (R01465, EC 1.1.1.103). Catalysed by threonine 3-dehydrogenase: tdh (ACG1BZ_07165).
  L-Serine <=> D-Serine (R00589, EC 5.1.1.10). Catalysed by amino-acid racemase: ACG1BZ_04660, ACG1BZ_10235.
  L-Serine => Phosphatidylserine. CDP-diacylglycerol + L-Serine <=> CMP + Phosphatidylserine (R01800, EC 2.7.8.8). Catalysed by CDP-diacylglycerol---serine O-phosphatidyltransferase: pssA (ACG1BZ_03055).
  L-Serine => L-Tryptophan. L-Serine + Indoleglycerol phosphate <=> L-Tryptophan + D-Glyceraldehyde 3-phosphate + H2O (R02722, EC 4.2.1.20). Catalysed by tryptophan synthase alpha chain: trpA (ACG1BZ_06815); tryptophan synthase beta chain: trpB (ACG1BZ_06810).
  D-Glycerate <=> Hydroxypyruvate. D-Glycerate + NAD+ <=> Hydroxypyruvate + NADH + H+ (R01388, EC 1.1.1.29). Catalysed by glycerate dehydrogenase: ACG1BZ_03435.
  D-Glycerate => 3-Phospho-D-glycerate. ATP + D-Glycerate <=> ADP + 3-Phospho-D-glycerate (R01514, EC 2.7.1.31). Catalysed by D-glycerate 3-kinase: ACG1BZ_03225.
  2-Phospho-D-glycerate <=> 3-Phospho-D-glycerate (R01518, EC 5.4.2.12). Catalysed by 2,3-bisphosphoglycerate-independent phosphoglycerate mutase: gpmI (ACG1BZ_22375).

This pathway is Glycine, serine and threonine metabolism - Microbulbifer sp. CNSA002.
KEGG pathway mcns00260
Class: Metabolism > Amino acid metabolism

Serine is derived from 3-phospho-D-glycerate, an intermediate of glycolysis, and glycine is derived from serine. Threonine is an essential amino acid, which animals cannot synthesize. In bacteria and plants, threonine is derived from aspartate.

Modules complete in this genome:
  Serine biosynthesis, glycerate-3P => serine (M00020)
  Ectoine biosynthesis, aspartate => ectoine (M00033)
  Betaine biosynthesis, choline => betaine (M00555)
  Glycine cleavage system (M00621)
